Oxidative Phosphorylation in Escherichia coli str. K-12 substr. MG1655
Subsystem of asp_ana (SBRG/MetPath), a genome-scale metabolic model of Escherichia coli str. K-12 substr. MG1655. It holds 52 reactions and 99 genes.

1. ATP synthase (four protons for one ATP) (periplasm), EC 3.6.3.14
   ADP [cytosol] + Phosphate [cytosol] + 4 H+ [periplasm] <-> ATP [cytosol] + 3 H+ [cytosol] + H2O [cytosol]
   Genes: ((atpF [b3736] and atpE [b3737] and atpB [b3738]) and (atpC [b3731] and atpD [b3732] and atpG [b3733] and atpA [b3734] and atpH [b3735]) and atpI [b3739]) or ((atpF [b3736] and atpE [b3737] and atpB [b3738]) and (atpC [b3731] and atpD [b3732] and atpG [b3733] and atpA [b3734] and atpH [b3735]))

2. Gamma-butyrobetainyl-CoA: carnitine CoA transferase, EC 2.8.3.21
   Gamma-butyrobetainyl-CoA + L-Carnitine <-> L-Carnitinyl-CoA + Gamma-butyrobetaine  (cytosol)
   Genes: caiB [b0038]

3. Carnitine-CoA racemase, EC 5.1.1
   L-Carnitinyl-CoA <-> D-carnitinyl-CoA  (cytosol)
   Genes: caiD [b0036]

4. Crotonobetainyl-CoA: carnitine CoA transferase, EC 2.8.3.21
   L-Carnitine + Crotonobetainyl-CoA <-> L-Carnitinyl-CoA + Crotonobetaine  (cytosol)
   Genes: caiB [b0038]

5. Carnityl-CoA dehydratse, EC 4.2.1.149
   L-Carnitinyl-CoA <-> Crotonobetainyl-CoA + H2O  (cytosol)
   Genes: caiD [b0036]

6. Crotonobetaine-CoA Ligase
   ATP + CoA + Crotonobetaine -> ADP + Crotonobetainyl-CoA + Phosphate  (cytosol)
   Genes: caiC [b0037]

7. Carnitine-CoA Ligase
   ATP + CoA + L-Carnitine -> ADP + L-Carnitinyl-CoA + Phosphate  (cytosol)
   Genes: caiC [b0037]

8. D-Carnitine-CoA Ligase
   ATP + CoA + D-Carnitine -> ADP + D-carnitinyl-CoA + Phosphate  (cytosol)
   Genes: caiC [b0037]

9. Cytochrome oxidase bd (ubiquinol-8: 2 protons) (periplasm)
   2 H+ [cytosol] + 0.5 O2 [cytosol] + Ubiquinol-8 [cytosol] -> H2O [cytosol] + Ubiquinone-8 [cytosol] + 2 H+ [periplasm]
   Genes: (appC [b0978] and appB [b0979]) or (cydA [b0733] and cydB [b0734])

10. Cytochrome oxidase bo3 (ubiquinol-8: 4 protons) (periplasm)
   4 H+ [cytosol] + 0.5 O2 [cytosol] + Ubiquinol-8 [cytosol] -> H2O [cytosol] + Ubiquinone-8 [cytosol] + 4 H+ [periplasm]
   Genes: cyoD [b0429] and cyoC [b0430] and cyoB [b0431] and cyoA [b0432]

11. Formate dehydrogenase (quinone-8) (periplasm)
   2 H+ [cytosol] + Ubiquinone-8 [cytosol] + Formate [periplasm] -> Ubiquinol-8 [cytosol] + CO2 [periplasm] + H+ [periplasm]
   Genes: (fdoI [b3892] and fdoH [b3893] and fdoG [b3894]) or (fdnG [b1474] and fdnH [b1475] and fdnI [b1476])

12. Glycerol-3-phosphate dehydrogenase (ubiquinone-8)
   Glycerol 3-phosphate + Ubiquinone-8 -> Dihydroxyacetone phosphate + Ubiquinol-8  (cytosol)
   Genes: (glpA [b2241] and glpB [b2242] and glpC [b2243]) or glpD [b3426]

13. Glucose dehydrogenase (ubiquinone-8 as acceptor) (periplasm)
   Ubiquinone-8 [cytosol] + D-Glucose [periplasm] + H2O [periplasm] -> Ubiquinol-8 [cytosol] + D-Gluconate [periplasm] + H+ [periplasm]
   Genes: gcd [b0124] or yliI [b0837]

14. Hydrogenase (ubiquinone-8: 2 protons) (periplasm)
   2 H+ [cytosol] + H2 [cytosol] + Ubiquinone-8 [cytosol] -> Ubiquinol-8 [cytosol] + 2 H+ [periplasm]
   Genes: (hyaA [b0972] and hyaB [b0973] and hyaC [b0974]) or (hybC [b2994] and hybB [b2995] and hybA [b2996] and hybO [b2997]) or (hycG [b2719] and hycF [b2720] and hycE [b2721] and hycD [b2722] and hycC [b2723] and hycB [b2724])

15. L-Lactate dehydrogenase (ubiquinone), EC 1.1.2.3
   L-Lactate + Ubiquinone-8 -> Pyruvate + Ubiquinol-8  (cytosol)
   Genes: lldD [b3605] or (ykgE [b0306] and ykgF [b0307] and ykgG [b0308])

16. Pyruvate oxidase
   H2O + Pyruvate + Ubiquinone-8 -> Acetate + CO2 + Ubiquinol-8  (cytosol)
   Genes: poxB [b0871]

17. D-lactate dehydrogenase
   D-Lactate + Ubiquinone-8 -> Pyruvate + Ubiquinol-8  (cytosol)
   Genes: dld [b2133]

18. NADH dehydrogenase (ubiquinone-8 & 3 protons) (periplasm), EC 1.6.5.3
   4 H+ [cytosol] + NADH [cytosol] + Ubiquinone-8 [cytosol] -> NAD+ [cytosol] + Ubiquinol-8 [cytosol] + 3 H+ [periplasm]
   Genes: nuoN [b2276] and nuoM [b2277] and nuoL [b2278] and nuoK [b2279] and nuoJ [b2280] and nuoI [b2281] and nuoH [b2282] and nuoG [b2283] and nuoF [b2284] and nuoE [b2285] and nuoC [b2286] and nuoB [b2287] and nuoA [b2288]

19. NADH dehydrogenase (ubiquinone-8 )
   H+ + NADH + Ubiquinone-8 -> NAD+ + Ubiquinol-8  (cytosol)
   Genes: ndh [b1109]

20. NADPH Quinone Reductase (Ubiquinone-8)
   H+ + NADPH + Ubiquinone-8 -> NADP+ + Ubiquinol-8  (cytosol)
   Genes: mdaB [b3028]

21. NAD transhydrogenase, EC 1.6.1.1, 1.6.1.2, 1.6.1.3
   NAD+ + NADPH -> NADH + NADP+  (cytosol)
   Genes: sthA [b3962] or (pntB [b1602] and pntA [b1603])

22. Nitrate reductase (Ubiquinol-8) (periplasm)
   2 H+ [cytosol] + Nitrate [cytosol] + Ubiquinol-8 [cytosol] -> H2O [cytosol] + Nitrite [cytosol] + Ubiquinone-8 [cytosol] + 2 H+ [periplasm]
   Genes: (narV [b1465] and narW [b1466] and narY [b1467] and narZ [b1468]) or (narG [b1224] and narH [b1225] and narJ [b1226] and narI [b1227])

23. Nitrite Reductase (NADH), EC 1.7.1.15, 1.7.1.4
   5 H+ + 3 NADH + Nitrite -> 2 H2O + 3 NAD+ + Ammonium  (cytosol)
   Genes: nirB [b3365] and nirD [b3366]

24. Polyphosphate kinase
   ATP + Diphosphate <-> ADP + Inorganic triphosphate  (cytosol)
   Genes: ppk [b2501]

25. Polyphosphate kinase
   ATP + Phosphate <-> ADP + Diphosphate  (cytosol)
   Genes: ppk [b2501]

26. Quinol monooxygenase (Ubiquinol-8)
   2 O2 + Ubiquinol-8 -> 2 H+ + 2 Superoxide anion + Ubiquinone-8  (cytosol)
   Genes: ygiN [b3029]

27. Succinate dehydrogenase (irreversible)
   Ubiquinone-8 + Succinate -> Fumarate + Ubiquinol-8  (cytosol)
   Genes: sdhC [b0721] and sdhD [b0722] and sdhA [b0723] and sdhB [b0724]

28. NAD(P) transhydrogenase (periplasm), EC 1.6.1.1
   NADH [cytosol] + NADP+ [cytosol] + 2 H+ [periplasm] -> 2 H+ [cytosol] + NAD+ [cytosol] + NADPH [cytosol]
   Genes: pntB [b1602] and pntA [b1603]

29. Thioredoxin reductase (NADPH), EC 1.6.4.5, 1.8.1.9
   H+ + NADPH + Oxidized thioredoxin -> NADP+ + Reduced thioredoxin  (cytosol)
   Genes: (trxA [b3781] and trxB [b0888]) or (trxB [b0888] and trxC [b2582])

30. Cytochrome oxidase bd (menaquinol-8: 2 protons) (periplasm)
   2 H+ [cytosol] + Menaquinol 8 [cytosol] + 0.5 O2 [cytosol] -> H2O [cytosol] + Menaquinone 8 [cytosol] + 2 H+ [periplasm]
   Genes: appC [b0978] and appB [b0979]

31. Formate Dehydrogenase (menaquinone-8) (periplasm)
   2 H+ [cytosol] + Menaquinone 8 [cytosol] + Formate [periplasm] -> Menaquinol 8 [cytosol] + CO2 [periplasm] + H+ [periplasm]
   Genes: (fdnG [b1474] and fdnH [b1475] and fdnI [b1476]) or (fdoI [b3892] and fdoH [b3893] and fdoG [b3894])

32. Dimethyl sulfoxide reductase (Menaquinol 8)
   Dimethyl sulfoxide + Menaquinol 8 -> Dimethyl sulfide + H2O + Menaquinone 8  (cytosol)
   Genes: (ynfE [b1587] and ynfF [b1588] and ynfG [b1589] and ynfH [b1590]) or (dmsA [b0894] and dmsB [b0895] and dmsC [b0896])

33. Glycerol-3-phosphate dehydrogenase (menaquinone-8)
   Glycerol 3-phosphate + Menaquinone 8 -> Dihydroxyacetone phosphate + Menaquinol 8  (cytosol)
   Genes: glpA [b2241] and glpB [b2242] and glpC [b2243]

34. Dimethyl sulfoxide reductase (Menaquinol 8) (periplasm)
   Menaquinol 8 [cytosol] + Dimethyl sulfoxide [periplasm] -> Menaquinone 8 [cytosol] + Dimethyl sulfide [periplasm] + H2O [periplasm]
   Genes: torZ [b1872] and torY [b1873]

35. Hydrogenase (menaquinone8: 2 protons) (periplasm)
   2 H+ [cytosol] + H2 [cytosol] + Menaquinone 8 [cytosol] -> Menaquinol 8 [cytosol] + 2 H+ [periplasm]
   Genes: (hyaA [b0972] and hyaB [b0973] and hyaC [b0974]) or (hybC [b2994] and hybB [b2995] and hybA [b2996] and hybO [b2997])

36. Nitrate reductase (Menaquinol-8) (periplasm)
   2 H+ [cytosol] + Menaquinol 8 [cytosol] + Nitrate [cytosol] -> H2O [cytosol] + Menaquinone 8 [cytosol] + Nitrite [cytosol] + 2 H+ [periplasm]
   Genes: (narV [b1465] and narW [b1466] and narY [b1467] and narZ [b1468]) or (narG [b1224] and narH [b1225] and narJ [b1226] and narI [b1227])

37. L-Lactate dehydrogenase (menaquinone), EC 1.1.2.3
   L-Lactate + Menaquinone 8 -> Menaquinol 8 + Pyruvate  (cytosol)
   Genes: lldD [b3605] or (ykgE [b0306] and ykgF [b0307] and ykgG [b0308])

38. Quinol monooxygenase (menaquinol 8)
   Menaquinol 8 + 2 O2 -> 2 H+ + Menaquinone 8 + 2 Superoxide anion  (cytosol)
   Genes: ygiN [b3029]

39. NADH dehydrogenase (menaquinone-8 & 0 protons)
   H+ + Menaquinone 8 + NADH -> Menaquinol 8 + NAD+  (cytosol)
   Genes: ndh [b1109]

40. Trimethylamine N-oxide reductase (menaquinol 8)
   H+ + Menaquinol 8 + Trimethylamine N-oxide -> H2O + Menaquinone 8 + Trimethylamine  (cytosol)
   Genes: (dmsA [b0894] and dmsB [b0895] and dmsC [b0896]) or (ynfE [b1587] and ynfF [b1588] and ynfG [b1589] and ynfH [b1590])

41. NADH dehydrogenase (menaquinone-8 & 3 protons) (periplasm), EC 1.6.5.3
   4 H+ [cytosol] + Menaquinone 8 [cytosol] + NADH [cytosol] -> Menaquinol 8 [cytosol] + NAD+ [cytosol] + 3 H+ [periplasm]
   Genes: nuoN [b2276] and nuoM [b2277] and nuoL [b2278] and nuoK [b2279] and nuoJ [b2280] and nuoI [b2281] and nuoH [b2282] and nuoG [b2283] and nuoF [b2284] and nuoE [b2285] and nuoC [b2286] and nuoB [b2287] and nuoA [b2288]

42. Trimethylamine N-oxide reductase (menaquinol 8) (periplasm)
   Menaquinol 8 [cytosol] + H+ [periplasm] + Trimethylamine N-oxide [periplasm] -> Menaquinone 8 [cytosol] + H2O [periplasm] + Trimethylamine [periplasm]
   Genes: (torC [b0996] and torA [b0997]) or (torZ [b1872] and torY [b1873])

43. NADPH Quinone Reductase (Menaquinone-8)
   H+ + Menaquinone 8 + NADPH -> Menaquinol 8 + NADP+  (cytosol)
   Genes: mdaB [b3028]

44. Dimethyl sulfoxide reductase (Demethylmenaquinol 8)
   2-Demethylmenaquinol 8 + Dimethyl sulfoxide -> 2-Demethylmenaquinone 8 + Dimethyl sulfide + H2O  (cytosol)
   Genes: dmsA [b0894] and dmsB [b0895] and dmsC [b0896]

45. Glycerol-3-phosphate dehydrogenase (demethylmenaquinone-8), EC 1.1.99.5
   2-Demethylmenaquinone 8 + Glycerol 3-phosphate -> 2-Demethylmenaquinol 8 + Dihydroxyacetone phosphate  (cytosol)
   Genes: glpA [b2241] and glpB [b2242] and glpC [b2243]

46. Dimethyl sulfoxide reductase (Demethylmenaquinol 8) (periplasm)
   2-Demethylmenaquinol 8 [cytosol] + Dimethyl sulfoxide [periplasm] -> 2-Demethylmenaquinone 8 [cytosol] + Dimethyl sulfide [periplasm] + H2O [periplasm]
   Genes: torZ [b1872] and torY [b1873]

47. Hydrogenase (Demethylmenaquinone-8: 2 protons) (periplasm), EC 1.18.99.1
   2-Demethylmenaquinone 8 [cytosol] + 2 H+ [cytosol] + H2 [cytosol] -> 2-Demethylmenaquinol 8 [cytosol] + 2 H+ [periplasm]
   Genes: (hyaA [b0972] and hyaB [b0973] and hyaC [b0974]) or (hybC [b2994] and hybB [b2995] and hybA [b2996] and hybO [b2997])

48. Trimethylamine N-oxide reductase (demethylmenaquinol 8)
   2-Demethylmenaquinol 8 + H+ + Trimethylamine N-oxide -> 2-Demethylmenaquinone 8 + H2O + Trimethylamine  (cytosol)
   Genes: dmsA [b0894] and dmsB [b0895] and dmsC [b0896]

49. NADH dehydrogenase (demethylmenaquinone-8 & 3 protons) (periplasm), EC 1.6.5.3
   2-Demethylmenaquinone 8 [cytosol] + 4 H+ [cytosol] + NADH [cytosol] -> 2-Demethylmenaquinol 8 [cytosol] + NAD+ [cytosol] + 3 H+ [periplasm]
   Genes: nuoN [b2276] and nuoM [b2277] and nuoL [b2278] and nuoK [b2279] and nuoJ [b2280] and nuoI [b2281] and nuoH [b2282] and nuoG [b2283] and nuoF [b2284] and nuoE [b2285] and nuoC [b2286] and nuoB [b2287] and nuoA [b2288]

50. Trimethylamine N-oxide reductase (demethylmenaquinol 8) (periplasm)
   2-Demethylmenaquinol 8 [cytosol] + H+ [periplasm] + Trimethylamine N-oxide [periplasm] -> 2-Demethylmenaquinone 8 [cytosol] + H2O [periplasm] + Trimethylamine [periplasm]
   Genes: (torC [b0996] and torA [b0997]) or (torZ [b1872] and torY [b1873])

51. NADH dehydrogenase (demethylmenaquinone-8 & 0 protons)
   2-Demethylmenaquinone 8 + H+ + NADH -> 2-Demethylmenaquinol 8 + NAD+  (cytosol)
   Genes: ndh [b1109]

52. NADPH Quinone Reductase (2-Demethylmenaquinone-8)
   2-Demethylmenaquinone 8 + H+ + NADPH -> 2-Demethylmenaquinol 8 + NADP+  (cytosol)
   Genes: mdaB [b3028]